Pathway: Metabolic pathways - Kosakonia sacchari (part 5 of 9)
KEGG pathway ksa01100
Organism: Kosakonia sacchari (Prokaryotes > Bacteria > Enterobacteria > Kosakonia)
Genes are placed on KEGG's reference pathway by orthology. The organism may not use every step.

[Arginine biosynthesis, ornithine => arginine (module M00844, complete in this genome)]
2. L-Citrulline + L-Aspartate <=> N-(L-Arginino)succinate. ATP + L-Citrulline + L-Aspartate <=> AMP + Diphosphate + N-(L-Arginino)succinate (R01954, EC 6.3.4.5). Catalysed by argininosuccinate synthase: C813_25915.
3. N-(L-Arginino)succinate <=> L-Arginine + Fumarate. N-(L-Arginino)succinate <=> Fumarate + L-Arginine (R01086, EC 4.3.2.1). Catalysed by argininosuccinate lyase: C813_14770.

[GDP-Man biosynthesis, Fru-6P => GDP-Man (module M01000, complete in this genome)]
1. D-Fructose 6-phosphate <=> D-Mannose 6-phosphate. D-Mannose 6-phosphate <=> D-Fructose 6-phosphate (R00772, EC 5.3.1.8). Catalysed by mannose-6-phosphate isomerase: C813_04470.
2. D-Mannose 6-phosphate <=> D-Mannose 1-phosphate (R01818, EC 5.4.2.8). Catalysed by phosphomannomutase: C813_24095.
3. D-Mannose 1-phosphate <=> GDP-mannose. GTP + D-Mannose 1-phosphate <=> Diphosphate + GDP-mannose (R00885, EC 2.7.7.13). Catalysed by mannose-1-phosphate guanylyltransferase: C813_24090.

[C10-C20 isoprenoid biosynthesis, bacteria (module M00364, complete in this genome)]
1. Dimethylallyl diphosphate + Isopentenyl diphosphate <=> Geranyl diphosphate. Dimethylallyl diphosphate + Isopentenyl diphosphate <=> Diphosphate + Geranyl diphosphate (R01658, EC 2.5.1.1). Catalysed by farnesyl diphosphate synthase: C813_09940.
2. Geranyl diphosphate + Isopentenyl diphosphate <=> trans,trans-Farnesyl diphosphate. Geranyl diphosphate + Isopentenyl diphosphate <=> Diphosphate + trans,trans-Farnesyl diphosphate (R02003, EC 2.5.1.10). Catalysed by farnesyl diphosphate synthase: C813_09940.
3. trans,trans-Farnesyl diphosphate + Isopentenyl diphosphate <=> Geranylgeranyl diphosphate. Reaction R02061. No gene is listed for this step.

[Cysteine biosynthesis, homocysteine + serine => cysteine (module M00338, complete in this genome)]
1. L-Serine + L-Homocysteine <=> L-Cystathionine. L-Serine + L-Homocysteine <=> L-Cystathionine + H2O (R01290, EC 4.2.1.22). Catalysed by cystathionine beta-synthase: C813_19830.
2. L-Cystathionine <=> L-Cysteine. L-Cystathionine + H2O <=> L-Cysteine + Ammonia + 2-Oxobutanoate (R01001, EC 4.4.1.1). Catalysed by cystathionine gamma-lyase: C813_19825.

[Glutathione biosynthesis, glutamate => glutathione (module M00118, complete in this genome)]
1. L-Glutamate <=> gamma-L-Glutamyl-L-cysteine. ATP + L-Glutamate + L-Cysteine <=> ADP + Orthophosphate + gamma-L-Glutamyl-L-cysteine (R00894, EC 6.3.2.2). Catalysed by glutamate---cysteine ligase: C813_20960; glutamate---cysteine ligase / carboxylate-amine ligase: C813_22540.
2. gamma-L-Glutamyl-L-cysteine <=> Glutathione. ATP + gamma-L-Glutamyl-L-cysteine + Glycine <=> ADP + Orthophosphate + Glutathione (R00497, EC 6.3.2.3). Catalysed by glutathione synthase: C813_19470.

[Phosphate acetyltransferase-acetate kinase pathway, acetyl-CoA => acetate (module M00579, complete in this genome)]
1. Acetyl-CoA <=> Acetyl phosphate. Acetyl-CoA + Orthophosphate <=> CoA + Acetyl phosphate (R00230, EC 2.3.1.8). Catalysed by phosphate acetyltransferase: C813_23075.
2. Acetyl phosphate <=> Acetate. ATP + Acetate <=> ADP + Acetyl phosphate (R00315, EC 2.7.2.1). Catalysed by acetate kinase: C813_23080.

[Glycogen degradation, glycogen => glucose-6P (module M00855, complete in this genome)]
1. Starch <=> D-Glucose 1-phosphate. Starch + Orthophosphate <=> Amylose + D-Glucose 1-phosphate (R02111, EC 2.4.1.1). Catalysed by glycogen phosphorylase: C813_17090, C813_17125; 4-alpha-glucanotransferase: C813_25835; glycogen debranching enzyme: C813_17075.
2. D-Glucose 1-phosphate <=> D-Glucose 6-phosphate (R08639, EC 5.4.2.2). Catalysed by phosphoglucomutase: C813_08235.

[Proline degradation, proline => glutamate (module M00970, complete in this genome)]
1. L-Proline <=> (S)-1-Pyrroline-5-carboxylate. L-Proline + Quinone <=> (S)-1-Pyrroline-5-carboxylate + Hydroquinone (R01253, EC 1.5.5.2). Catalysed by RHH-type transcriptional regulator, proline utilization regulon repressor / proline dehydrogenase / delta 1-pyrroline-5-carboxylate dehydrogenase: putA (C813_06345).
2. (S)-1-Pyrroline-5-carboxylate <=> L-Glutamate 5-semialdehyde. L-Glutamate 5-semialdehyde <=> (S)-1-Pyrroline-5-carboxylate + H2O (R03314). Non-enzymatic.
3. L-Glutamate 5-semialdehyde <=> L-Glutamate. L-Glutamate 5-semialdehyde + NADP+ + H2O <=> L-Glutamate + NADPH + H+ (R13148, EC 1.2.1.88). Catalysed by RHH-type transcriptional regulator, proline utilization regulon repressor / proline dehydrogenase / delta 1-pyrroline-5-carboxylate dehydrogenase: putA.

[GDP-L-Fuc biosynthesis, GDP-Man => GDP-L-Fuc (module M01016, complete in this genome)]
1. GDP-mannose <=> GDP-4-dehydro-6-deoxy-D-mannose. GDP-mannose <=> GDP-4-dehydro-6-deoxy-D-mannose + H2O (R00888, EC 4.2.1.47). Catalysed by GDPmannose 4,6-dehydratase: C813_24070.
2. GDP-4-dehydro-6-deoxy-D-mannose <=> GDP-L-fucose. GDP-L-fucose + NADP+ <=> GDP-4-dehydro-6-deoxy-D-mannose + NADPH + H+ (R05692, EC 1.1.1.271). Catalysed by GDP-L-fucose synthase: C813_26415.

[UDP-ManNAcA biosynthesis, UDP-GlcNAc => UDP-ManNAcA (module M01014, complete in this genome)]
1. UDP-N-acetyl-alpha-D-glucosamine <=> UDP-N-acetyl-D-mannosamine (R00420, EC 5.1.3.14). Catalysed by UDP-N-acetylglucosamine 2-epimerase (non-hydrolysing): C813_14585.
2. UDP-N-acetyl-D-mannosamine <=> UDP-N-acetyl-D-mannosaminouronate. UDP-N-acetyl-D-mannosamine + 2 NAD+ + H2O <=> UDP-N-acetyl-D-mannosaminouronate + 2 NADH + 2 H+ (R03317, EC 1.1.1.336). Catalysed by UDP-N-acetyl-D-mannosaminuronic acid dehydrogenase: wecC (C813_14580).

[Cobalamin biosynthesis, anaerobic, uroporphyrinogen III => sirohydrochlorin => cobyrinate a,c-diamide (module M00924, partly present)]
1. Uroporphyrinogen III <=> Precorrin 2. Reaction R03194 (C813_17300, C813_20115, C813_14515), as in step 6 of module M00846.
2. Precorrin 2 <=> Sirohydrochlorin. Reaction R03947 (C813_17300, C813_20115), as in step 7 of module M00846.
3. Sirohydrochlorin <=> Cobalt-sirohydrochlorin. Sirohydrochlorin + Cobalt ion <=> Cobalt-sirohydrochlorin + 2 H+ (R05807, EC 4.99.1.3). Catalysed by sirohydrochlorin cobaltochelatase: C813_00205.
4. Cobalt-sirohydrochlorin <=> Cobalt-factor III. Cobalt-sirohydrochlorin + S-Adenosyl-L-methionine <=> Cobalt-factor III + S-Adenosyl-L-homocysteine (R05808, EC 2.1.1.151). Catalysed by precorrin-2/cobalt-factor-2 C20-methyltransferase: C813_00210.
5. Cobalt-factor III <=> Cobalt-precorrin 4. S-Adenosyl-L-methionine + Cobalt-factor III + Reduced acceptor <=> S-Adenosyl-L-homocysteine + Cobalt-precorrin 4 + Acceptor (R11580, EC 2.1.1.272). Catalysed by precorrin-3B C17-methyltransferase / cobalt-factor III methyltransferase: C813_00195.
6. Cobalt-precorrin 4 <=> Cobalt-precorrin 5A. Cobalt-precorrin 4 + S-Adenosyl-L-methionine <=> Cobalt-precorrin 5A + S-Adenosyl-L-homocysteine (R05810, EC 2.1.1.271). Catalysed by precorrin-4/cobalt-precorrin-4 C11-methyltransferase: C813_00185.
7. Cobalt-precorrin 5A <=> Cobalt-precorrin 5B. Cobalt-precorrin 5A + H2O <=> Cobalt-precorrin 5B + Acetaldehyde (R07772, EC 3.7.1.12). Catalysed by cobalt-precorrin 5A hydrolase: C813_00190.
8. Cobalt-precorrin 5B <=> Cobalt-precorrin 6. Cobalt-precorrin 5B + S-Adenosyl-L-methionine <=> Cobalt-precorrin 6 + S-Adenosyl-L-homocysteine (R07773, EC 2.1.1.195). Catalysed by cobalt-precorrin-5B (C1)-methyltransferase: cbiD (C813_00170).
9. Cobalt-precorrin 6 <=> Cobalt-dihydro-precorrin 6. Cobalt-precorrin 6 + NADH + H+ <=> Cobalt-dihydro-precorrin 6 + NAD+ (R05812, EC 1.3.1.106). Catalysed by precorrin-6A/cobalt-precorrin-6A reductase: C813_00200.
10. Cobalt-dihydro-precorrin 6 <=> Cobalt-precorrin 7. Cobalt-dihydro-precorrin 6 + S-Adenosyl-L-methionine <=> Cobalt-precorrin 7 + S-Adenosyl-L-homocysteine + CO2 (R07774, EC 2.1.1.196). Catalysed by cobalt-precorrin-6B (C15)-methyltransferase: C813_00180.
11. Cobalt-precorrin 7 <=> Cobalt-precorrin 8. Cobalt-precorrin 7 + S-Adenosyl-L-methionine <=> Cobalt-precorrin 8 + S-Adenosyl-L-homocysteine (R07775, EC 2.1.1.289). Catalysed by cobalt-precorrin-7 (C5)-methyltransferase: C813_00175.
12. Cobalt-precorrin 8 <=> Cobyrinate (R05814, EC 5.4.99.60). Catalysed by precorrin-8X/cobalt-precorrin-8 methylmutase: cbiC (C813_00165).
13. Cobyrinate <=> Cob(II)yrinate a,c diamide. Cobyrinate + 2 L-Glutamine + 2 ATP + 2 H2O <=> Cob(II)yrinate a,c diamide + 2 L-Glutamate + 2 ADP + 2 Orthophosphate (R05815, EC 6.3.5.11). Catalysed by cobyrinic acid a,c-diamide synthase: C813_00155.

[Reductive citrate cycle (Arnon-Buchanan cycle) (module M00173, partly present)]
1. Acetyl-CoA <=> Pyruvate. Reaction R01196 (C813_02750, C813_03815), as in the alternative to steps 1-3 of module M00307. Alternatively: Reaction R10866 (C813_02750, C813_03815), as in the alternative to steps 1-3 of module M00307.
2. Pyruvate <=> Phosphoenolpyruvate. ATP + Pyruvate + H2O <=> AMP + Phosphoenolpyruvate + Orthophosphate (R00199, EC 2.7.9.2). Catalysed by pyruvate, water dikinase: C813_04845.
3. Phosphoenolpyruvate <=> Oxaloacetate. Orthophosphate + Oxaloacetate <=> H2O + Phosphoenolpyruvate + CO2 (R00345, EC 4.1.1.31). Catalysed by phosphoenolpyruvate carboxylase: C813_14790.
4. Oxaloacetate <=> (S)-Malate. Reaction R00342 (C813_17990), as in step 10 of module M00009.
5. (S)-Malate <=> Fumarate. Reaction R01082 (C813_04930, C813_04465, C813_24275, C813_24630), as in step 9 of module M00009.
6. Fumarate <=> Succinate. Reaction R02164 (C813_08145, C813_08140, sdhC, C813_08150, C813_13025, C813_13030, C813_13035, C813_13040), as in step 8 of module M00009. Alternatively: Succinate + NAD+ <=> Fumarate + NADH + H+ (R00402, EC 1.3.1.6). Catalysed by fumarate reductase (NADH): C813_01650.
7. Succinate <=> Succinyl-CoA. Reaction R00405 (C813_08115, C813_08120), as in step 7 of module M00009.
8. Succinyl-CoA <=> 2-Oxoglutarate. Reaction R01197. No gene is listed for this step.
9. 2-Oxoglutarate <=> Isocitrate. Reaction R00267 (C813_05355), as in step 3 of module M00009.
10. Isocitrate <=> cis-Aconitate. Reaction R01900 (C813_11155, C813_02470), as in step 2 of module M00009.
11. cis-Aconitate <=> Citrate. Reaction R01325 (C813_11155, C813_02470), as in step 2 of module M00009.
12. Citrate <=> (3S)-Citryl-CoA. Reaction R01322. No gene is listed for this step.
13. (3S)-Citryl-CoA <=> Oxaloacetate + Acetyl-CoA. Reaction R00354. No gene is listed for this step.

[Reductive pentose phosphate cycle (Calvin cycle) (module M00165, partly present)]
1. CO2 + D-Ribulose 1,5-bisphosphate <=> 3-Phospho-D-glycerate. Reaction R00024. No gene is listed for this step.
2. 3-Phospho-D-glycerate <=> 3-Phospho-D-glyceroyl phosphate. Reaction R01512 (C813_19525), as in step 7 of module M00001.
3. 3-Phospho-D-glyceroyl phosphate <=> D-Glyceraldehyde 3-phosphate. Reaction R01061 (C813_01705, C813_02870, C813_05125), as in step 6 of module M00001.
4. D-Glyceraldehyde 3-phosphate <=> Glycerone phosphate. Reaction R01015 (C813_14920), as in step 5 of module M00001.
5. D-Glyceraldehyde 3-phosphate + Glycerone phosphate <=> D-Fructose 1,6-bisphosphate. Reaction R01068 (C813_13470, C813_19530, C813_23885), as in step 4 of module M00001.
6. D-Fructose 1,6-bisphosphate <=> D-Fructose 6-phosphate. Reaction R00762 (C813_14900, C813_12655), as in step 8 of module M00003.
7. D-Fructose 6-phosphate + D-Glyceraldehyde 3-phosphate <=> D-Erythrose 4-phosphate + D-Xylulose 5-phosphate. Reaction R01067 (C813_19510, C813_22365), as in step 1 of module M00007.
8. D-Erythrose 4-phosphate + Glycerone phosphate <=> Sedoheptulose 1,7-bisphosphate. Sedoheptulose 1,7-bisphosphate <=> Glycerone phosphate + D-Erythrose 4-phosphate (R01829, EC 4.1.2.13). Catalysed by fructose-bisphosphate aldolase, class II: C813_13470, C813_19530; fructose-bisphosphate aldolase, class I: C813_23885.
9. From the product of step 7: D-Erythrose 4-phosphate + D-Fructose 6-phosphate <=> Sedoheptulose 7-phosphate + D-Glyceraldehyde 3-phosphate. Reaction R08575 (C813_11615, C813_22370), as in step 2 of module M00007.
10. From the product of step 8: Sedoheptulose 1,7-bisphosphate <=> Sedoheptulose 7-phosphate. Reaction R01845. No gene is listed for this step.
11. Sedoheptulose 7-phosphate + D-Glyceraldehyde 3-phosphate <=> D-Ribose 5-phosphate + D-Xylulose 5-phosphate. Reaction R01641 (C813_19510, C813_22365), as in step 3 of module M00007.
12. D-Ribose 5-phosphate <=> D-Ribulose 5-phosphate. Reaction R01056. No gene is listed for this step.
13. From the product of step 11: D-Xylulose 5-phosphate <=> D-Ribulose 5-phosphate. Reaction R01529 (C813_17285), as in step 4 of module M00007.
14. D-Ribulose 5-phosphate <=> D-Ribulose 1,5-bisphosphate. ATP + D-Ribulose 5-phosphate <=> ADP + D-Ribulose 1,5-bisphosphate (R01523, EC 2.7.1.19). Catalysed by phosphoribulokinase: C813_17365.

[Cobalamin biosynthesis, aerobic, uroporphyrinogen III => precorrin 2 => cobyrinate a,c-diamide (module M00925, partly present)]
1. Uroporphyrinogen III <=> Precorrin 2. Reaction R03194 (C813_17300, C813_20115, C813_14515), as in step 6 of module M00846.
2. Precorrin 2 <=> Precorrin 3A. S-Adenosyl-L-methionine + Precorrin 2 <=> S-Adenosyl-L-homocysteine + Precorrin 3A + H+ (R03948, EC 2.1.1.130). Catalysed by precorrin-2/cobalt-factor-2 C20-methyltransferase: C813_00210.
3. Precorrin 3A <=> Precorrin 3B. Reaction R05217. No gene is listed for this step.
4. Precorrin 3B <=> Precorrin 4. S-Adenosyl-L-methionine + Precorrin 3B <=> S-Adenosyl-L-homocysteine + Precorrin 4 (R05180, EC 2.1.1.131). Catalysed by precorrin-3B C17-methyltransferase / cobalt-factor III methyltransferase: C813_00195.
5. Precorrin 4 <=> Precorrin 5. S-Adenosyl-L-methionine + Precorrin 4 <=> S-Adenosyl-L-homocysteine + Precorrin 5 (R05181, EC 2.1.1.133). Catalysed by precorrin-4/cobalt-precorrin-4 C11-methyltransferase: C813_00185.
6. Precorrin 5 <=> Precorrin 6X. Reaction R05219. No gene is listed for this step.
7. Precorrin 6X <=> Precorrin 6Y. Precorrin 6Y + NADP+ <=> Precorrin 6X + NADPH + H+ (R05150, EC 1.3.1.54). Catalysed by precorrin-6A/cobalt-precorrin-6A reductase: C813_00200.
8. Precorrin 6Y <=> Precorrin 8X. Reaction R05149. No gene is listed for this step.
9. Precorrin 8X <=> Hydrogenobyrinate (R05177, EC 5.4.99.61). Catalysed by precorrin-8X/cobalt-precorrin-8 methylmutase: cbiC.
10. Hydrogenobyrinate <=> Hydrogenobyrinate a,c diamide. Hydrogenobyrinate + 2 L-Glutamine + 2 ATP + 2 H2O <=> Hydrogenobyrinate a,c diamide + 2 Orthophosphate + 2 L-Glutamate + 2 ADP (R05224, EC 6.3.5.9). Catalysed by cobyrinic acid a,c-diamide synthase: C813_00155.
11. Hydrogenobyrinate a,c diamide <=> Cob(II)yrinate a,c diamide. Reaction R05227. No gene is listed for this step.

[Tryptophan biosynthesis, chorismate => tryptophan (module M00023, partly present)]
1. Chorismate <=> Anthranilate. Chorismate + Ammonia <=> Anthranilate + Pyruvate + H2O (R00985, EC 4.1.3.27). Catalysed by anthranilate synthase/phosphoribosyltransferase: C813_02410. Alternatively: Chorismate + L-Glutamine <=> Anthranilate + Pyruvate + L-Glutamate (R00986, EC 4.1.3.27). Catalysed by anthranilate synthase/phosphoribosyltransferase: C813_02410.
2. Anthranilate <=> N-(5-Phospho-D-ribosyl)anthranilate. N-(5-Phospho-D-ribosyl)anthranilate + Diphosphate <=> Anthranilate + 5-Phospho-alpha-D-ribose 1-diphosphate (R01073, EC 2.4.2.18). Catalysed by anthranilate synthase/phosphoribosyltransferase: C813_02410.
3. N-(5-Phospho-D-ribosyl)anthranilate <=> 1-(2-Carboxyphenylamino)-1-deoxy-D-ribulose 5-phosphate (R03509, EC 5.3.1.24). Catalysed by indole-3-glycerol phosphate synthase / phosphoribosylanthranilate isomerase: C813_02405.
4. 1-(2-Carboxyphenylamino)-1-deoxy-D-ribulose 5-phosphate <=> Indoleglycerol phosphate. 1-(2-Carboxyphenylamino)-1-deoxy-D-ribulose 5-phosphate <=> Indoleglycerol phosphate + CO2 + H2O (R03508, EC 4.1.1.48). Catalysed by indole-3-glycerol phosphate synthase / phosphoribosylanthranilate isomerase: C813_02405.
5. Indoleglycerol phosphate <=> L-Tryptophan. L-Serine + Indoleglycerol phosphate <=> L-Tryptophan + D-Glyceraldehyde 3-phosphate + H2O (R02722, EC 4.2.1.20). Catalysed by tryptophan synthase beta chain: C813_02400.

[Methylcitrate cycle (module M00982, partly present)]
1. Oxaloacetate + Propanoyl-CoA <=> 2-Methylcitrate. Reaction R00931. No gene is listed for this step.
2. 2-Methylcitrate <=> 2-Methyl-trans-aconitate. Reaction R11263. No gene is listed for this step.
3. 2-Methyl-trans-aconitate <=> (Z)-But-2-ene-1,2,3-tricarboxylate. Reaction R11264. No gene is listed for this step.
4. (Z)-But-2-ene-1,2,3-tricarboxylate <=> (2S,3R)-3-Hydroxybutane-1,2,3-tricarboxylate. (2S,3R)-3-Hydroxybutane-1,2,3-tricarboxylate <=> (Z)-But-2-ene-1,2,3-tricarboxylate + H2O (R04425, EC 4.2.1.99). Catalysed by aconitate hydratase 2 / 2-methylisocitrate dehydratase: C813_11155; aconitate hydratase A / 2-methylisocitrate dehydratase: C813_02470.
5. (2S,3R)-3-Hydroxybutane-1,2,3-tricarboxylate <=> Succinate. (2S,3R)-3-Hydroxybutane-1,2,3-tricarboxylate <=> Pyruvate + Succinate (R00409, EC 4.1.3.30). Catalysed by isocitrate/methylisocitrate lyase: C813_14015.
6. Succinate <=> Fumarate. Reaction R02164 (C813_08145, C813_08140, sdhC, C813_08150, C813_13025, C813_13030, C813_13035, C813_13040), as in step 8 of module M00009.
7. Fumarate <=> (S)-Malate. Reaction R01082 (C813_04930, C813_04465, C813_24275, C813_24630), as in step 9 of module M00009.
8. (S)-Malate <=> Oxaloacetate. Reaction R00342 (C813_17990), as in step 10 of module M00009. Alternatively: Reaction R00361 (C813_23370, C813_24285), as in step 10 of module M00009.

[De novo pyrimidine biosynthesis, glutamine (+ PRPP) => UMP (module M00051, partly present)]
1. L-Glutamine <=> Carbamoyl phosphate. 2 ATP + L-Glutamine + HCO3- + H2O <=> 2 ADP + Orthophosphate + L-Glutamate + Carbamoyl phosphate (R00575, EC 6.3.5.5). Catalysed by carbamoyl-phosphate synthase large subunit: C813_11515; carbamoyl-phosphate synthase small subunit: C813_11520.
2. Carbamoyl phosphate <=> N-Carbamoyl-L-aspartate. Carbamoyl phosphate + L-Aspartate <=> Orthophosphate + N-Carbamoyl-L-aspartate (R01397, EC 2.1.3.2). Catalysed by aspartate carbamoyltransferase catalytic subunit: C813_12485; aspartate carbamoyltransferase regulatory subunit: C813_25400.
3. N-Carbamoyl-L-aspartate <=> (S)-Dihydroorotate. (S)-Dihydroorotate + H2O <=> N-Carbamoyl-L-aspartate (R01993, EC 3.5.2.3). Catalysed by dihydroorotase: C813_05765, C813_12580.
4. (S)-Dihydroorotate <=> Orotate. (S)-Dihydroorotate + Quinone <=> Orotate + Hydroquinone (R01868, EC 1.3.5.2). Catalysed by dihydroorotate dehydrogenase: C813_06685.
5. Orotate + 5-Phospho-alpha-D-ribose 1-diphosphate <=> Orotidine 5'-phosphate. Orotidine 5'-phosphate + Diphosphate <=> Orotate + 5-Phospho-alpha-D-ribose 1-diphosphate (R01870, EC 2.4.2.10). Catalysed by orotate phosphoribosyltransferase: C813_16030.
6. Orotidine 5'-phosphate <=> UMP. Reaction R00965. No gene is listed for this step.

[Cysteine biosynthesis, methionine => cysteine (module M00609, partly present)]
1. L-Methionine <=> S-Adenosyl-L-methionine. Reaction R00177 (C813_19490), as in step 1 of module M00034.
2. S-Adenosyl-L-methionine <=> S-Adenosyl-L-homocysteine. Reaction R10404. No gene is listed for this step.
3. S-Adenosyl-L-homocysteine <=> S-Ribosyl-L-homocysteine. S-Adenosyl-L-homocysteine + H2O <=> S-Ribosyl-L-homocysteine + Adenine (R00194, EC 3.2.2.9). Catalysed by adenosylhomocysteine nucleosidase: C813_10985.
4. S-Ribosyl-L-homocysteine <=> L-Homocysteine. S-Ribosyl-L-homocysteine <=> (S)-4,5-Dihydroxypentane-2,3-dione + L-Homocysteine (R01291, EC 4.4.1.21). Catalysed by S-ribosylhomocysteine lyase: C813_20965.
5. L-Homocysteine <=> L-Cystathionine. Reaction R10305. No gene is listed for this step.
6. L-Cystathionine <=> L-Cysteine. Reaction R01001 (C813_19825), as in step 2 of module M00338.

[Molybdenum cofactor biosynthesis, GTP => molybdenum cofactor (module M00880, partly present)]
1. GTP <=> (8S)-3',8-Cyclo-7,8-dihydroguanosine 5'-triphosphate. GTP + S-Adenosyl-L-methionine + Reduced acceptor <=> (8S)-3',8-Cyclo-7,8-dihydroguanosine 5'-triphosphate + 5'-Deoxyadenosine + L-Methionine + Acceptor (R09394, EC 4.1.99.22). Catalysed by GTP 3',8-cyclase: moaA (C813_07845).
2. (8S)-3',8-Cyclo-7,8-dihydroguanosine 5'-triphosphate <=> Precursor Z. Reaction R11372. No gene is listed for this step.
3. Precursor Z <=> Molybdopterin. Precursor Z + 2 Thiocarboxy-[sulfur-carrier protein] <=> Molybdopterin + 2 Sulfur-carrier protein (R09395, EC 2.8.1.12). Catalysed by molybdopterin synthase catalytic subunit: moaE (C813_07825).
4. Molybdopterin <=> Adenylated molybdopterin. ATP + Molybdopterin <=> Diphosphate + Adenylated molybdopterin (R09726, EC 2.7.7.75). Catalysed by molybdopterin adenylyltransferase: C813_11610.
5. Adenylated molybdopterin <=> Molybdoenzyme molybdenum cofactor. Adenylated molybdopterin + Molybdate <=> Molybdoenzyme molybdenum cofactor + AMP + H2O (R09735, EC 2.10.1.1). Catalysed by molybdopterin molybdotransferase: C813_07555.

[Lysine degradation, bacteria, L-lysine => succinate (module M00956, partly present)]
1. L-Lysine <=> Cadaverine. L-Lysine <=> Cadaverine + CO2 (R00462, EC 4.1.1.18). Catalysed by lysine decarboxylase: C813_10860.
2. Cadaverine <=> 5-Aminopentanal. Cadaverine + 2-Oxoglutarate <=> 5-Aminopentanal + L-Glutamate (R12214, EC 2.6.1.82). Catalysed by putrescine aminotransferase: C813_18620.
3. 5-Aminopentanal <=> 5-Aminopentanoate. 5-Aminopentanal + NAD+ + H2O <=> 5-Aminopentanoate + NADH + H+ (R12215, EC 1.2.1.19). Catalysed by aminobutyraldehyde dehydrogenase: C813_03135.
4. 5-Aminopentanoate <=> 5-Oxopentanoate. Reaction R02274. No gene is listed for this step.
5. 5-Oxopentanoate <=> Glutarate. 5-Oxopentanoate + NAD+ + H2O <=> Glutarate + NADH + H+ (R02401, EC 1.2.1.20). Catalysed by succinate-semialdehyde dehydrogenase / glutarate-semialdehyde dehydrogenase: C813_11945, gabD.
6. Glutarate + 2-Oxoglutarate <=> (S)-2-Hydroxyglutarate + Succinate. Reaction R12216. No gene is listed for this step.
7. (S)-2-Hydroxyglutarate <=> 2-Oxoglutarate. Reaction R12217. No gene is listed for this step.

[Adenine ribonucleotide degradation, AMP => Urate (module M00958, partly present)]
1. AMP <=> IMP. Reaction R00181. No gene is listed for this step.
2. IMP <=> Inosine. IMP + H2O <=> Inosine + Orthophosphate (R01126, EC 3.1.3.5, 3.1.3.-). Catalysed by 5'-nucleotidase: C813_08305; 5'/3'-nucleotidase: C813_20160; 5'-nucleotidase / UDP-sugar diphosphatase: ushA (C813_09480); GMP/IMP 5'-nucleotidase: C813_17220.
3. From the substrate of step 1: AMP <=> Adenosine. AMP + H2O <=> Adenosine + Orthophosphate (R00183, EC 3.1.3.5). Catalysed by 5'-nucleotidase: C813_08305; 5'/3'-nucleotidase: C813_20160; 5'-nucleotidase / UDP-sugar diphosphatase: ushA.
4. Adenosine <=> Inosine. Adenosine + H2O <=> Inosine + Ammonia (R01560, EC 3.5.4.4). Catalysed by adenosine deaminase: C813_04490; purine-nucleoside/S-methyl-5'-thioadenosine phosphorylase / adenosine deaminase: C813_21685.
5. Inosine <=> Hypoxanthine. Inosine + Orthophosphate <=> Hypoxanthine + alpha-D-Ribose 1-phosphate (R01863, EC 2.4.2.1). Catalysed by purine-nucleoside phosphorylase: C813_11740; purine-nucleoside/S-methyl-5'-thioadenosine phosphorylase / adenosine deaminase: C813_21685; purine/pyrimidine-nucleoside phosphorylase: C813_10140.
6. Hypoxanthine <=> Xanthine. Reaction R01768 or R01769. No gene is listed for this step.
7. Xanthine <=> Urate. Reaction R02103 or R02107. No gene is listed for this step.

[C1-unit interconversion, prokaryotes (module M00140, partly present)]
1. Tetrahydrofolate <=> 5,10-Methylenetetrahydrofolate. 5,10-Methylenetetrahydrofolate + Glycine + H2O <=> Tetrahydrofolate + L-Serine (R00945, EC 2.1.2.1). Catalysed by glycine hydroxymethyltransferase: C813_21895.
2. 5,10-Methylenetetrahydrofolate <=> 5,10-Methenyltetrahydrofolate. 5,10-Methylenetetrahydrofolate + NADP+ <=> 5,10-Methenyltetrahydrofolate + NADPH (R01220, EC 1.5.1.5). Catalysed by methylenetetrahydrofolate dehydrogenase (NADP+) / methenyltetrahydrofolate cyclohydrolase: C813_09335.
3. 5,10-Methenyltetrahydrofolate <=> 10-Formyltetrahydrofolate. 5,10-Methenyltetrahydrofolate + H2O <=> 10-Formyltetrahydrofolate + H+ (R01655, EC 3.5.4.9). Catalysed by methylenetetrahydrofolate dehydrogenase (NADP+) / methenyltetrahydrofolate cyclohydrolase: C813_09335.
4. 10-Formyltetrahydrofolate <=> Tetrahydrofolate. Reaction R00943. No gene is listed for this step.

[Isoleucine biosynthesis, pyruvate => 2-oxobutanoate (module M00535, partly present)]
1. Pyruvate <=> (R)-2-Methylmalate. Reaction R07399. No gene is listed for this step.
2. (R)-2-Methylmalate <=> 2-Methylmaleate. (R)-2-Methylmalate <=> 2-Methylmaleate + H2O (R03896, EC 4.2.1.35). Catalysed by 3-isopropylmalate/(R)-2-methylmalate dehydratase large subunit: C813_11380; 3-isopropylmalate/(R)-2-methylmalate dehydratase small subunit: C813_11385.
3. 2-Methylmaleate <=> D-erythro-3-Methylmalate. 2-Methylmaleate + H2O <=> D-erythro-3-Methylmalate (R03898, EC 4.2.1.35). Catalysed by 3-isopropylmalate/(R)-2-methylmalate dehydratase large subunit: C813_11380; 3-isopropylmalate/(R)-2-methylmalate dehydratase small subunit: C813_11385.
4. D-erythro-3-Methylmalate <=> 2-Oxobutanoate. 2-Oxobutanoate + CO2 + NADH + H+ <=> D-erythro-3-Methylmalate + NAD+ (R00994, EC 1.1.1.85). Catalysed by 3-isopropylmalate dehydrogenase: C813_11375.

[Pectin degradation (module M00081, partly present)]
1. Pectin <=> Pectate. Pectin + n H2O <=> n Methanol + Pectate (R02362, EC 3.1.1.11). Catalysed by pectinesterase: C813_07915, C813_19100.
2. Pectate <=> Digalacturonate. Pectate + H2O <=> Digalacturonate + Pectate (R02360, EC 3.2.1.15). Catalysed by polygalacturonase: C813_06280.
3. Digalacturonate <=> D-Galacturonate. Reaction R07413. No gene is listed for this step.

[Guanine ribonucleotide degradation, GMP => Urate (module M00959, partly present)]
1. GMP <=> Guanosine. GMP + H2O <=> Guanosine + Orthophosphate (R01227, EC 3.1.3.5, 3.1.3.-). Catalysed by 5'-nucleotidase: C813_08305; 5'/3'-nucleotidase: C813_20160; 5'-nucleotidase / UDP-sugar diphosphatase: ushA; GMP/IMP 5'-nucleotidase: C813_17220.
2. Guanosine <=> Guanine. Guanosine + Orthophosphate <=> Guanine + alpha-D-Ribose 1-phosphate (R02147, EC 2.4.2.1). Catalysed by purine-nucleoside phosphorylase: C813_11740; purine-nucleoside/S-methyl-5'-thioadenosine phosphorylase / adenosine deaminase: C813_21685; purine/pyrimidine-nucleoside phosphorylase: C813_10140.
3. Guanine <=> Xanthine. Reaction R01676. No gene is listed for this step.
4. Xanthine <=> Urate. Reaction R02103 or R02107. No gene is listed for this step.

[GDP-DDmanHep biosynthesis, sedoheptulose-7P => GDP-DDmanHep (module M01028, partly present)]
1. Sedoheptulose 7-phosphate <=> D-glycero-alpha-D-manno-Heptose 7-phosphate (R09769, EC 5.3.1.28). Catalysed by D-sedoheptulose 7-phosphate isomerase: C813_10425.
2. D-glycero-alpha-D-manno-Heptose 7-phosphate <=> D-glycero-alpha-D-manno-Heptose 1,7-bisphosphate. Reaction R09770. No gene is listed for this step.
3. D-glycero-alpha-D-manno-Heptose 1,7-bisphosphate <=> D-glycero-alpha-D-manno-Heptose 1-phosphate. D-glycero-alpha-D-manno-Heptose 1,7-bisphosphate + H2O <=> D-glycero-alpha-D-manno-Heptose 1-phosphate + Orthophosphate (R09771, EC 3.1.3.83). Catalysed by D-glycero-D-manno-heptose 1,7-bisphosphate phosphatase: C813_10790.
4. D-glycero-alpha-D-manno-Heptose 1-phosphate <=> GDP-D-glycero-alpha-D-manno-heptose. Reaction R09772. No gene is listed for this step.

[Further reactions]
* 3-Oxopropanoate <=> 3-Hydroxypropanoate. 3-Hydroxypropanoate + NADP+ <=> 3-Oxopropanoate + NADPH + H+ (R09289, EC 1.1.1.-). Catalysed by 3-hydroxy acid dehydrogenase / malonic semialdehyde reductase: C813_04145.
* 3-Hydroxypropionyl-CoA <=> Propenoyl-CoA. 3-Hydroxypropionyl-CoA <=> Propenoyl-CoA + H2O (R03045, EC 4.2.1.17). Catalysed by 3-hydroxyacyl-CoA dehydrogenase / enoyl-CoA hydratase / 3-hydroxybutyryl-CoA epimerase: C813_26280; 3-hydroxyacyl-CoA dehydrogenase / enoyl-CoA hydratase / 3-hydroxybutyryl-CoA epimerase / enoyl-CoA isomerase: C813_14315.
* Propenoyl-CoA <=> Propanoyl-CoA. Propanoyl-CoA + NADP+ <=> Propenoyl-CoA + NADPH + H+ (R00919, EC 1.3.1.-). Catalysed by acrylyl-CoA reductase (NADPH): C813_00340.
* (R)-Methylmalonyl-CoA <=> Succinyl-CoA (R00833, EC 5.4.99.2). Catalysed by methylmalonyl-CoA mutase: C813_09245.
* 2-Hydroxymuconate <=> gamma-Oxalocrotonate (R03966, EC 5.3.2.6). Catalysed by 4-oxalocrotonate tautomerase: C813_03340.
* Acetaldehyde <=> Acetyl-CoA. Acetaldehyde + CoA + NAD+ <=> Acetyl-CoA + NADH + H+ (R00228, EC 1.2.1.10). Catalysed by acetaldehyde dehydrogenase / alcohol dehydrogenase: C813_02295.
* 2-Hydroxy-5-methyl-cis,cis-muconate <=> 2-Oxo-5-methyl-cis-muconate (R05389, EC 5.3.2.6). Catalysed by 4-oxalocrotonate tautomerase: C813_03340.
* 3-Oxo-OPC8-CoA <=> OPC6-CoA. OPC6-CoA + Acetyl-CoA <=> CoA + 3-Oxo-OPC8-CoA (R07891, EC 2.3.1.16). Catalysed by acetyl-CoA acyltransferase: fadA, fadI.
* 3-Oxo-OPC6-CoA <=> OPC4-CoA. OPC4-CoA + Acetyl-CoA <=> CoA + 3-Oxo-OPC6-CoA (R07895, EC 2.3.1.16). Catalysed by acetyl-CoA acyltransferase: fadA, fadI.
* 3-Oxo-OPC4-CoA <=> (+)-7-Isojasmonic acid CoA. (+)-7-Isojasmonic acid CoA + Acetyl-CoA <=> CoA + 3-Oxo-OPC4-CoA (R07899, EC 2.3.1.16). Catalysed by acetyl-CoA acyltransferase: fadA, fadI.
* 2-Oxoglutarate + Acetyl-CoA <=> (R)-2-Hydroxybutane-1,2,4-tricarboxylate. Acetyl-CoA + H2O + 2-Oxoglutarate <=> (R)-2-Hydroxybutane-1,2,4-tricarboxylate + CoA (R00271, EC 2.3.3.14). Catalysed by homocitrate synthase NifV: C813_03870.
* Acetoacetyl-CoA <=> (R)-3-Hydroxybutanoyl-CoA. (R)-3-Hydroxybutanoyl-CoA + NADP+ <=> Acetoacetyl-CoA + NADPH + H+ (R01977, EC 1.1.1.36). Catalysed by acetoacetyl-CoA reductase: C813_04375.
* (R)-3-Hydroxybutanoyl-CoA <=> Crotonoyl-CoA. (R)-3-Hydroxybutanoyl-CoA <=> Crotonoyl-CoA + H2O (R03027, EC 4.2.1.55). Catalysed by 3-hydroxybutyryl-CoA dehydratase: C813_04365.
* 2-Oxoglutarate <=> L-Glutamate. L-Glutamate + NADP+ + H2O <=> 2-Oxoglutarate + Ammonia + NADPH + H+ (R00248, EC 1.4.1.13, 1.4.1.4). Catalysed by glutamate dehydrogenase (NADP+): C813_05075; glutamate synthase (NADPH) large chain: C813_18045; glutamate synthase (NADPH) small chain: C813_18040.
* trans-Anhydromevalonate 5-phosphate <=> Isopentenyl phosphate. trans-Anhydromevalonate 5-phosphate <=> Isopentenyl phosphate + CO2 (R12895, EC 4.1.1.126). Catalysed by flavin prenyltransferase: C813_23010.
* L-Lysine <=> D-Lysine (R00460, EC 5.1.1.10). Catalysed by amino-acid racemase: C813_19910.
* 2-Oxoadipate <=> (R)-2-Hydroxyglutarate. 2-Oxoadipate + Oxygen <=> (R)-2-Hydroxyglutarate + CO2 (R13011, EC 1.13.11.93). Catalysed by 2-oxoadipate dioxygenase/decarboxylase: C813_24450.
* (R)-2-Hydroxyglutarate <=> 2-Oxoglutarate (R13036, EC 1.1.-.-). Catalysed by (R)-2-hydroxyglutarate dehydrogenase: C813_24680.
* Hydroxypyruvate <=> D-Glycerate. D-Glycerate + NAD+ <=> Hydroxypyruvate + NADH + H+ (R01388, EC 1.1.1.81). Catalysed by glyoxylate/hydroxypyruvate/2-ketogluconate reductase: C813_16380; glyoxylate/hydroxypyruvate reductase: C813_05900.
* D-Glycerate <=> 2-Phospho-D-glycerate. D-Glycerate + ATP <=> 2-Phospho-D-glycerate + ADP (R08572, EC 2.7.1.165). Catalysed by glycerate 2-kinase: C813_10590, C813_18455.
* alpha-D-Glucose 6-phosphate <=> beta-D-Glucose 6-phosphate (R02739, EC 5.1.3.15, 5.3.1.9). Catalysed by glucose-6-phosphate 1-epimerase: C813_05130; glucose-6-phosphate isomerase: C813_13920.
